AGORA2 Ruminococcus bicirculans ERR1022350: Glycine, serine, alanine, and threonine metabolism
Organism: Ruminococcus bicirculans ERR1022350
11 reactions and 11 genes.

reaction | equation | compartment | EC | gene rule | PMID
ASPKi: aspartate kinase, irreversible | L-aspartate + ATP -> 4-Phospho-L-aspartate + ADP | cytosol | - | ERR1022350.contigs.RAST.CDS.2180 | -
ASAD: aspartate-semialdehyde dehydrogenase | L-Aspartate 4-semialdehyde + NADP+ + phosphate <-> 4-Phospho-L-aspartate + H+ + NADPH | cytosol | 1.2.1.11 | ERR1022350.contigs.RAST.CDS.1024 | -
HSDx: homoserine dehydrogenase (NADH) | L-homoserine + NAD+ <-> L-Aspartate 4-semialdehyde + H+ + NADH | cytosol | 1.1.1.3 | ERR1022350.contigs.RAST.CDS.1534 | -
HSDy: homoserine dehydrogenase (NADPH) | L-homoserine + NADP+ <-> L-Aspartate 4-semialdehyde + H+ + NADPH | cytosol | 1.1.1.3 | ERR1022350.contigs.RAST.CDS.1534 | -
HSK: homoserine kinase | ATP + L-homoserine -> ADP + H+ + O-phosphonato-L-homoserine(2-) | cytosol | 2.7.1.39 | ERR1022350.contigs.RAST.CDS.2188 or ERR1022350.contigs.RAST.CDS.1535 | -
THRS: Threonine Synthase | H2O + O-phosphonato-L-homoserine(2-) -> phosphate + L-threonine | cytosol | 4.2.3.1 | ERR1022350.contigs.RAST.CDS.2780 | -
THRD_L: L-Threonine Deaminase | L-threonine -> 2-Oxobutanoate + Ammonium | cytosol | 4.3.1.19 | ERR1022350.contigs.RAST.CDS.491 | -
PGCDr: 3-Phospho-D-glycerateNAD+ 2-oxidoreductase | 3-Phospho-D-glycerate + NAD+ <-> 3-phosphonatooxypyruvate(3-) + H+ + NADH | cytosol | 1.1.1.95 | ERR1022350.contigs.RAST.CDS.2545 or ERR1022350.contigs.RAST.CDS.1398 | -
PSERT: Phosphoserine Transaminase | 3-phosphonatooxypyruvate(3-) + L-glutamate -> 2-Oxoglutarate + O-Phospho-L-serine | cytosol | 2.6.1.52 | ERR1022350.contigs.RAST.CDS.1396 | -
PSP_L: Phosphoserine Phosphatase (L-Serine) | H2O + O-Phospho-L-serine -> phosphate + L-serine | cytosol | 3.1.3.3 | ERR1022350.contigs.RAST.CDS.2188 | -
GHMT2r: Glycine Hydroxymethyltransferase, Reversible | L-serine + 5,6,7,8-Tetrahydrofolate <-> Glycine + H2O + 5,10-Methylenetetrahydrofolate | cytosol | 2.1.2.1 | ERR1022350.contigs.RAST.CDS.2788 | -